all_models_refined (auz107/DS_Lab): Sphingolipid metabolism
Organism: Zea mays
13 reactions and 21 genes.
The model file names no subsystems; reactions are grouped by the subsystem or pathway that their identifiers have in BiGG, VMH, KEGG or MetaCyc, so a group may be only a fragment of its pathway.

1. Palmitoyl-CoA:L-serine C-palmitoyltransferase (decarboxylating) (R01281_c)
   H+ + L-Serine + Palmitoyl-CoA → CO2 + CoA + 3-Dehydrosphinganine  (cytosol)
   Genes: LOC103647427

2. Sphinganine:NADP+ 3-oxidoreductase (R02978_c)
   NADP+ + Sphinganine ⇌ H+ + NADPH + 3-Dehydrosphinganine  (cytosol)
   Genes: LOC541990 or LOC541990 or LOC100216831 or LOC541990 or LOC103650740 or LOC542587 or LOC103650740 or LOC542587 or LOC541990 or LOC541990 or LOC541828 or LOC541991

3. D-Glucosyl-N-acylsphingosine glucohydrolase (R01498_c)
   H2O + Glucosylceramide ⇌ D-Glucose + N-Acylsphingosine  (cytosol)
   Genes: LOC732837

4. Sphingomyelin cholinephosphohydrolase (R02541_c)
   H2O + Sphingomyelin ⇌ H+ + Choline phosphate + N-Acylsphingosine  (cytosol)
   Genes: LOC103646858

5. ATP:sphingosine 1-phosphotransferase; sphingosine kinase (R01926_c)
   ATP + Sphingosine ⇌ ADP + Sphingosine 1-phosphate  (cytosol)
   Genes: LOC541990 or LOC541990 or LOC100216831 or LOC541990 or LOC103650740 or LOC542587 or LOC103650740 or LOC542587 or LOC541990 or LOC541990 or LOC541828 or LOC541991

6. sphingosine-1-phosphate palmitaldehyde-lyase (phosphoethanolamine-forming) (R06516_c)
   Sphingosine 1-phosphate → Ethanolamine phosphate + Hexadecenal  (cytosol)
   Genes: GRMZM2G043762

7. Sphinganine:NADP+ 3-oxidoreductase (R02978_p)
   NADP+ + Sphinganine ⇌ H+ + NADPH + 3-Dehydrosphinganine  (compartment p)
   Genes: LOC100273383

8. rxn02408 (R03354_c)
   UDP-D-galactose + Glucosylceramide ⇌ H+ + UDP + beta-D-Galactosyl-1,4-beta-D-glucosylceramide  (cytosol)
   Genes: LOC541968 or LOC100272844 or LOC541968 or LOC100283257 or LOC541968 or LOC541968 or LOC100272844

9. Digalactosylceramide galactohydrolase (R04019_c)
   H2O + Digalactosylceramide → D-Galactose + Galactosylceramide  (cytosol)
   Genes: GRMZM2G163338 and LOC100217128 and LOC100274592 and LOC100191657

10. N-acylsphingosine amidohydrolase (R06518_c)
   H2O + Dihydroceramide ⇌ Fatty acid + Sphinganine  (cytosol)
   Genes: LOC100501848 or LOC100501848

11. ATP:sphinganine 1-phosphotransferase (R02976_c)
   ATP + Sphinganine ⇌ ADP + 2 H+ + Sphinganine 1-phosphate  (cytosol)
   Genes: LOC103630432

12. Sphinganine-1-phosphate pamlmitaldehyde-lyase (R02464_c)
   Sphinganine 1-phosphate → Ethanolamine phosphate + Hexadecanal  (cytosol)
   Genes: LOC100383727

13. rxn07109 (R06519_c)
   Oxygen + Hydrogen-donor + Dihydroceramide → 2 H2O + Hydrogen-acceptor + N-Acylsphingosine  (cytosol)

Genes: LOC103647427, LOC732837, LOC541990, LOC100216831, LOC103650740, LOC542587, LOC541828, LOC541991, LOC100383727, LOC103646858, LOC103630432, LOC100273383, LOC541968, LOC100272844, LOC100283257, GRMZM2G163338, LOC100217128, LOC100274592, LOC100191657, GRMZM2G043762, LOC100501848